Nitrogen metabolism - Mycobacterium marinum E11
KEGG pathway mmae00910
Organism: Mycobacterium marinum E11 (Prokaryotes > Bacteria > Actinomycetota > Mycobacterium)
Genes are placed on KEGG's reference pathway by orthology. The organism may not use every step.
Only part of this genome's gene assignments is listed here.
Class: Metabolism > Energy metabolism

The biological process of the nitrogen cycle is a complex interplay among different microorganisms catalyzing different reactions, where nitrogen is found in various oxidation states ranging from +5 in nitrate to -3 in ammonia. The core nitrogen cycle involves four reduction pathways and two oxidation pathways. Nitrogen fixation is the process of reducing atmospheric molecular nitrogen to ammonia, a biologically useful reduced form incorporated into amino acids and other vital compounds. The ability of fixing atmospheric nitrogen by the nitrogenase enzyme complex is present in restricted prokaryotes (diazotrophs). The other reduction pathways are assimilatory nitrate reduction and dissimilatory nitrate reduction both for conversion to ammonia, and denitrification. Denitrification is a respiration in which nitrate or nitrite is reduced as a terminal electron acceptor under low oxygen or anoxic conditions, producing gaseous nitrogen compounds (N2, NO and N2O) to the atmosphere. The two oxidation pathways are nitrification and anaerobic ammonium oxidation (anammox). Nitrification is the oxidation of ammonia (NH3) with oxygen into nitrite followed by the oxidation of nitrite into nitrate. The first step is performed by ammonia-oxidizing microorganisms (e.g., Nitrosomonas and Nitrosococcus) and the second step by nitrite-oxidizing microorganisms (e.g., Nitrobacter). Anammox is a biochemical process of oxidizing ammonium (NH4+) into dinitrogen gas (N2) using nitrite as an electron acceptor. It occurs in the anammoxosome, a membrane bound compartment inside the cytoplasm, of anammox bacteria (e.g., Planctomycetes).

Reactions
* Nitrite => Ammonia. Ammonia + 3 NAD+ + 2 H2O <=> Nitrite + 3 NADH + 3 H+ (R00787, EC 1.7.1.15). Catalysed by nitrite reductase (NADH) large subunit: nirB (MMARE11_04730); nitrite reductase (NADH) small subunit: nirD (MMARE11_04740).
* Ammonia => L-Glutamine. ATP + L-Glutamate + Ammonia <=> ADP + Orthophosphate + L-Glutamine (R00253, EC 6.3.1.2). Catalysed by glutamine synthetase: glnA3 (MMARE11_26840), glnA1 (MMARE11_31910), glnA2 (MMARE11_31960), MMARE11_34650.
* L-Glutamate <=> Ammonia. L-Glutamate + NAD+ + H2O <=> 2-Oxoglutarate + Ammonia + NADH + H+ (R00243, EC 1.4.1.2). Catalysed by glutamate dehydrogenase: gdh (MMARE11_37120).
* L-Glutamate <=> Ammonia. L-Glutamate + NADP+ + H2O <=> 2-Oxoglutarate + Ammonia + NADPH + H+ (R00248, EC 1.4.1.13). Catalysed by glutamate synthase (NADPH) large chain: gltB (MMARE11_52370); glutamate synthase (NADPH) small chain: gltD (MMARE11_52360).
* L-Glutamine => L-Glutamate. 2 L-Glutamate + NADP+ <=> L-Glutamine + 2-Oxoglutarate + NADPH + H+ (R00114, EC 1.4.1.13). Catalysed by glutamate synthase (NADPH) large chain: gltB; glutamate synthase (NADPH) small chain: gltD.
* HCO3- + Cyanate => Carbamate. Cyanate + H+ + HCO3- <=> CO2 + Carbamate (R03546, EC 4.2.1.104). Catalysed by cyanate lyase: cynS (MMARE11_09100).

Other genes on the map
* narK3_2 (MMARE11_04780): integral membrane nitrite extrusion protein NarK3_2 [K02575]
* narU (MMARE11_04830): integral membrane nitrite extrusion protein NarU [K02575]
* narK3 (MMARE11_20220): integral membrane nitrite extrusion protein NarK3 [K02575]
* narK1 (MMARE11_35450): integral membrane nitrite extrusion protein NarK1 [K02575]
* narK3_3 (MMARE11_40710): nitrite extrusion protein, NarK3_3 [K02575]
* narK3_4 (MMARE11_40790): integral membrane nitrite extrusion protein NarK3_4 [K02575]
